Pathway: Fatty acid biosynthesis - Alteromonas stellipolaris LMG 21856
KEGG pathway asp00061
Organism: Alteromonas stellipolaris LMG 21856 (Prokaryotes > Bacteria > other Gammaproteobacteria > Alteromonas)
Projected from a reference pathway through KEGG orthologs, so not all of it need apply to this organism.
Class: Metabolism > Lipid metabolism

[Fatty acid biosynthesis, elongation (module M00083, complete in this genome)]
(1) Acetyl-[acyl-carrier protein] + Malonyl-[acyl-carrier protein] => Acetoacetyl-[acp]. Acetyl-[acyl-carrier protein] + Malonyl-[acyl-carrier protein] <=> Acetoacetyl-[acp] + CO2 + Acyl-carrier protein (R04355, EC 2.3.1.179, 2.3.1.41). Catalysed by 3-oxoacyl-[acyl-carrier-protein] synthase I: AOR13_1027; 3-oxoacyl-[acyl-carrier-protein] synthase II: AOR13_1851.
(2) Acetoacetyl-[acp] <=> (3R)-3-Hydroxybutanoyl-[acyl-carrier protein]. (3R)-3-Hydroxybutanoyl-[acyl-carrier protein] + NADP+ <=> Acetoacetyl-[acp] + NADPH + H+ (R04533, EC 1.1.1.100). Catalysed by 3-oxoacyl-[acyl-carrier protein] reductase: AOR13_173, AOR13_1822, AOR13_1853, AOR13_2474, AOR13_673.
(3) (3R)-3-Hydroxybutanoyl-[acyl-carrier protein] <=> But-2-enoyl-[acyl-carrier protein]. (3R)-3-Hydroxybutanoyl-[acyl-carrier protein] <=> But-2-enoyl-[acyl-carrier protein] + H2O (R04428, EC 4.2.1.59). Catalysed by 3-hydroxyacyl-[acyl-carrier protein] dehydratase / trans-2-decenoyl-[acyl-carrier protein] isomerase: AOR13_1521; 3-hydroxyacyl-[acyl-carrier-protein] dehydratase: AOR13_2537.
(4) But-2-enoyl-[acyl-carrier protein] <=> Butyryl-[acp]. Butyryl-[acp] + NAD+ <=> But-2-enoyl-[acyl-carrier protein] + NADH + H+ (R04429, EC 1.3.1.9). Catalysed by enoyl-[acyl-carrier protein] reductase / trans-2-enoyl-CoA reductase (NAD+): AOR13_51.
(5) Butyryl-[acp] + Malonyl-[acyl-carrier protein] => 3-Oxohexanoyl-[acp]. Butyryl-[acp] + Malonyl-[acyl-carrier protein] <=> 3-Oxohexanoyl-[acp] + CO2 + Acyl-carrier protein (R04952, EC 2.3.1.179, 2.3.1.41). Catalysed by 3-oxoacyl-[acyl-carrier-protein] synthase I: AOR13_1027; 3-oxoacyl-[acyl-carrier-protein] synthase II: AOR13_1851.
(6) 3-Oxohexanoyl-[acp] <=> (3R)-3-Hydroxyhexanoyl-[acyl-carrier protein]. (3R)-3-Hydroxyhexanoyl-[acyl-carrier protein] + NADP+ <=> 3-Oxohexanoyl-[acp] + NADPH + H+ (R04953, EC 1.1.1.100). Catalysed by 3-oxoacyl-[acyl-carrier protein] reductase: AOR13_173, AOR13_1822, AOR13_1853, AOR13_2474, AOR13_673.
(7) (3R)-3-Hydroxyhexanoyl-[acyl-carrier protein] <=> trans-Hex-2-enoyl-[acp]. (3R)-3-Hydroxyhexanoyl-[acyl-carrier protein] <=> trans-Hex-2-enoyl-[acp] + H2O (R04954, EC 4.2.1.59). Catalysed by 3-hydroxyacyl-[acyl-carrier protein] dehydratase / trans-2-decenoyl-[acyl-carrier protein] isomerase: AOR13_1521; 3-hydroxyacyl-[acyl-carrier-protein] dehydratase: AOR13_2537.
(8) trans-Hex-2-enoyl-[acp] <=> Hexanoyl-[acp]. Hexanoyl-[acp] + NAD+ <=> trans-Hex-2-enoyl-[acp] + NADH + H+ (R04955, EC 1.3.1.9). Catalysed by enoyl-[acyl-carrier protein] reductase / trans-2-enoyl-CoA reductase (NAD+): AOR13_51.
(9) Hexanoyl-[acp] + Malonyl-[acyl-carrier protein] => 3-Oxooctanoyl-[acp]. Hexanoyl-[acp] + Malonyl-[acyl-carrier protein] <=> 3-Oxooctanoyl-[acp] + CO2 + Acyl-carrier protein (R04957, EC 2.3.1.179, 2.3.1.41). Catalysed by 3-oxoacyl-[acyl-carrier-protein] synthase I: AOR13_1027; 3-oxoacyl-[acyl-carrier-protein] synthase II: AOR13_1851.
(10) 3-Oxooctanoyl-[acp] <=> (3R)-3-Hydroxyoctanoyl-[acyl-carrier protein]. (3R)-3-Hydroxyoctanoyl-[acyl-carrier protein] + NADP+ <=> 3-Oxooctanoyl-[acp] + NADPH + H+ (R04536, EC 1.1.1.100). Catalysed by 3-oxoacyl-[acyl-carrier protein] reductase: AOR13_173, AOR13_1822, AOR13_1853, AOR13_2474, AOR13_673.
(11) (3R)-3-Hydroxyoctanoyl-[acyl-carrier protein] <=> trans-Oct-2-enoyl-[acp]. (3R)-3-Hydroxyoctanoyl-[acyl-carrier protein] <=> trans-Oct-2-enoyl-[acp] + H2O (R04537, EC 4.2.1.59). Catalysed by 3-hydroxyacyl-[acyl-carrier protein] dehydratase / trans-2-decenoyl-[acyl-carrier protein] isomerase: AOR13_1521; 3-hydroxyacyl-[acyl-carrier-protein] dehydratase: AOR13_2537.
(12) trans-Oct-2-enoyl-[acp] <=> Octanoyl-[acp]. Octanoyl-[acp] + NAD+ <=> trans-Oct-2-enoyl-[acp] + NADH + H+ (R04958, EC 1.3.1.9). Catalysed by enoyl-[acyl-carrier protein] reductase / trans-2-enoyl-CoA reductase (NAD+): AOR13_51.
(13) Octanoyl-[acp] + Malonyl-[acyl-carrier protein] => 3-Oxodecanoyl-[acp]. Octanoyl-[acp] + Malonyl-[acyl-carrier protein] <=> 3-Oxodecanoyl-[acp] + CO2 + Acyl-carrier protein (R04960, EC 2.3.1.179, 2.3.1.41). Catalysed by 3-oxoacyl-[acyl-carrier-protein] synthase I: AOR13_1027; 3-oxoacyl-[acyl-carrier-protein] synthase II: AOR13_1851.
(14) 3-Oxodecanoyl-[acp] <=> (3R)-3-Hydroxydecanoyl-[acyl-carrier protein]. (3R)-3-Hydroxydecanoyl-[acyl-carrier protein] + NADP+ <=> 3-Oxodecanoyl-[acp] + NADPH (R04534, EC 1.1.1.100). Catalysed by 3-oxoacyl-[acyl-carrier protein] reductase: AOR13_173, AOR13_1822, AOR13_1853, AOR13_2474, AOR13_673.
(15) (3R)-3-Hydroxydecanoyl-[acyl-carrier protein] <=> trans-Dec-2-enoyl-[acp]. (3R)-3-Hydroxydecanoyl-[acyl-carrier protein] <=> trans-Dec-2-enoyl-[acp] + H2O (R04535, EC 4.2.1.59). Catalysed by 3-hydroxyacyl-[acyl-carrier protein] dehydratase / trans-2-decenoyl-[acyl-carrier protein] isomerase: AOR13_1521; 3-hydroxyacyl-[acyl-carrier-protein] dehydratase: AOR13_2537.
(16) trans-Dec-2-enoyl-[acp] <=> Decanoyl-[acp]. Decanoyl-[acp] + NAD+ <=> trans-Dec-2-enoyl-[acp] + NADH + H+ (R04961, EC 1.3.1.9). Catalysed by enoyl-[acyl-carrier protein] reductase / trans-2-enoyl-CoA reductase (NAD+): AOR13_51.
(17) Decanoyl-[acp] + Malonyl-[acyl-carrier protein] => 3-Oxododecanoyl-[acp]. Decanoyl-[acp] + Malonyl-[acyl-carrier protein] <=> 3-Oxododecanoyl-[acp] + CO2 + Acyl-carrier protein (R04963, EC 2.3.1.179, 2.3.1.41). Catalysed by 3-oxoacyl-[acyl-carrier-protein] synthase I: AOR13_1027; 3-oxoacyl-[acyl-carrier-protein] synthase II: AOR13_1851.
(18) 3-Oxododecanoyl-[acp] <=> (3R)-3-Hydroxydodecanoyl-[acyl-carrier protein]. (3R)-3-Hydroxydodecanoyl-[acyl-carrier protein] + NADP+ <=> 3-Oxododecanoyl-[acp] + NADPH + H+ (R04964, EC 1.1.1.100). Catalysed by 3-oxoacyl-[acyl-carrier protein] reductase: AOR13_173, AOR13_1822, AOR13_1853, AOR13_2474, AOR13_673.
(19) (3R)-3-Hydroxydodecanoyl-[acyl-carrier protein] <=> trans-Dodec-2-enoyl-[acp]. (3R)-3-Hydroxydodecanoyl-[acyl-carrier protein] <=> trans-Dodec-2-enoyl-[acp] + H2O (R04965, EC 4.2.1.59). Catalysed by 3-hydroxyacyl-[acyl-carrier protein] dehydratase / trans-2-decenoyl-[acyl-carrier protein] isomerase: AOR13_1521; 3-hydroxyacyl-[acyl-carrier-protein] dehydratase: AOR13_2537.
(20) trans-Dodec-2-enoyl-[acp] <=> Dodecanoyl-[acyl-carrier protein]. Dodecanoyl-[acyl-carrier protein] + NAD+ <=> trans-Dodec-2-enoyl-[acp] + NADH + H+ (R04724, EC 1.3.1.9). Catalysed by enoyl-[acyl-carrier protein] reductase / trans-2-enoyl-CoA reductase (NAD+): AOR13_51.
(21) Dodecanoyl-[acyl-carrier protein] + Malonyl-[acyl-carrier protein] => 3-Oxotetradecanoyl-[acp]. Dodecanoyl-[acyl-carrier protein] + Malonyl-[acyl-carrier protein] <=> 3-Oxotetradecanoyl-[acp] + CO2 + Acyl-carrier protein (R04726, EC 2.3.1.179, 2.3.1.41). Catalysed by 3-oxoacyl-[acyl-carrier-protein] synthase I: AOR13_1027; 3-oxoacyl-[acyl-carrier-protein] synthase II: AOR13_1851.
(22) 3-Oxotetradecanoyl-[acp] <=> (3R)-3-Hydroxytetradecanoyl-[acyl-carrier protein]. (3R)-3-Hydroxytetradecanoyl-[acyl-carrier protein] + NADP+ <=> 3-Oxotetradecanoyl-[acp] + NADPH + H+ (R04566, EC 1.1.1.100). Catalysed by 3-oxoacyl-[acyl-carrier protein] reductase: AOR13_173, AOR13_1822, AOR13_1853, AOR13_2474, AOR13_673.
(23) (3R)-3-Hydroxytetradecanoyl-[acyl-carrier protein] <=> trans-Tetradec-2-enoyl-[acp]. (3R)-3-Hydroxytetradecanoyl-[acyl-carrier protein] <=> trans-Tetradec-2-enoyl-[acp] + H2O (R04568, EC 4.2.1.59). Catalysed by 3-hydroxyacyl-[acyl-carrier protein] dehydratase / trans-2-decenoyl-[acyl-carrier protein] isomerase: AOR13_1521; 3-hydroxyacyl-[acyl-carrier-protein] dehydratase: AOR13_2537.
(24) trans-Tetradec-2-enoyl-[acp] <=> Tetradecanoyl-[acp]. Tetradecanoyl-[acp] + NAD+ <=> trans-Tetradec-2-enoyl-[acp] + NADH + H+ (R04966, EC 1.3.1.9). Catalysed by enoyl-[acyl-carrier protein] reductase / trans-2-enoyl-CoA reductase (NAD+): AOR13_51.
(25) Tetradecanoyl-[acp] + Malonyl-[acyl-carrier protein] => 3-Oxohexadecanoyl-[acp]. Tetradecanoyl-[acp] + Malonyl-[acyl-carrier protein] <=> 3-Oxohexadecanoyl-[acp] + CO2 + Acyl-carrier protein (R04968, EC 2.3.1.179, 2.3.1.41). Catalysed by 3-oxoacyl-[acyl-carrier-protein] synthase I: AOR13_1027; 3-oxoacyl-[acyl-carrier-protein] synthase II: AOR13_1851.
(26) 3-Oxohexadecanoyl-[acp] <=> (3R)-3-Hydroxypalmitoyl-[acyl-carrier protein]. (3R)-3-Hydroxypalmitoyl-[acyl-carrier protein] + NADP+ <=> 3-Oxohexadecanoyl-[acp] + NADPH + H+ (R04543, EC 1.1.1.100). Catalysed by 3-oxoacyl-[acyl-carrier protein] reductase: AOR13_173, AOR13_1822, AOR13_1853, AOR13_2474, AOR13_673.
(27) (3R)-3-Hydroxypalmitoyl-[acyl-carrier protein] <=> trans-Hexadec-2-enoyl-[acp]. (3R)-3-Hydroxypalmitoyl-[acyl-carrier protein] <=> trans-Hexadec-2-enoyl-[acp] + H2O (R04544, EC 4.2.1.59). Catalysed by 3-hydroxyacyl-[acyl-carrier protein] dehydratase / trans-2-decenoyl-[acyl-carrier protein] isomerase: AOR13_1521; 3-hydroxyacyl-[acyl-carrier-protein] dehydratase: AOR13_2537.
(28) trans-Hexadec-2-enoyl-[acp] <=> Hexadecanoyl-[acp]. Hexadecanoyl-[acp] + NAD+ <=> trans-Hexadec-2-enoyl-[acp] + NADH + H+ (R04969, EC 1.3.1.9). Catalysed by enoyl-[acyl-carrier protein] reductase / trans-2-enoyl-CoA reductase (NAD+): AOR13_51.

[Fatty acid biosynthesis, initiation (module M00082, complete in this genome)]
(1) Acetyl-CoA <=> Malonyl-CoA. ATP + Acetyl-CoA + HCO3- <=> ADP + Orthophosphate + Malonyl-CoA (R00742, EC 6.4.1.2). Catalysed by acetyl-CoA carboxylase, biotin carboxylase subunit: AOR13_3693; acetyl-CoA carboxylase carboxyl transferase subunit alpha: AOR13_2532; acetyl-CoA carboxylase carboxyl transferase subunit beta: AOR13_1035; acetyl-CoA carboxylase biotin carboxyl carrier protein: AOR13_3694.
(2) Malonyl-CoA => Malonyl-[acyl-carrier protein]. Malonyl-CoA + Acyl-carrier protein <=> CoA + Malonyl-[acyl-carrier protein] (R01626, EC 2.3.1.39). Catalysed by [acyl-carrier-protein] S-malonyltransferase: AOR13_1854.
(3) From the substrate of step 1: Acetyl-CoA => Acetyl-[acyl-carrier protein]. Reaction R01624. No gene is listed for this step.
(4) Acetyl-[acyl-carrier protein] + Malonyl-[acyl-carrier protein] => Acetoacetyl-[acp]. Reaction R04355 (AOR13_1027, AOR13_1851), as in step 1 of module M00083.
- Alternative to steps 3-4: Acetyl-CoA + Malonyl-[acyl-carrier protein] => Acetoacetyl-[acp]. Acetyl-CoA + Malonyl-[acyl-carrier protein] <=> Acetoacetyl-[acp] + CoA + CO2 (R10707, EC 2.3.1.180). Catalysed by 3-oxoacyl-[acyl-carrier-protein] synthase III: AOR13_1855.

[Further reactions]
- Hexadecanoic acid => Palmitoyl-CoA. ATP + Hexadecanoic acid + CoA <=> AMP + Palmitoyl-CoA + Diphosphate (R01280, EC 6.2.1.3). Catalysed by long-chain-fatty-acid---CoA ligase: AOR13_1205, AOR13_2783, AOR13_971.
- Acyl-[acyl-carrier protein] + Malonyl-[acyl-carrier protein] => 3-Oxoacyl-[acyl-carrier protein]. Acyl-[acyl-carrier protein] + Malonyl-[acyl-carrier protein] <=> 3-Oxoacyl-[acyl-carrier protein] + CO2 + Acyl-carrier protein (R02768, EC 2.3.1.179, 2.3.1.41). Catalysed by 3-oxoacyl-[acyl-carrier-protein] synthase I: AOR13_1027; 3-oxoacyl-[acyl-carrier-protein] synthase II: AOR13_1851.
- 3-Oxoacyl-[acyl-carrier protein] <=> (3R)-3-Hydroxyacyl-[acyl-carrier protein]. (3R)-3-Hydroxyacyl-[acyl-carrier protein] + NADP+ <=> 3-Oxoacyl-[acyl-carrier protein] + NADPH + H+ (R02767, EC 1.1.1.100). Catalysed by 3-oxoacyl-[acyl-carrier protein] reductase: AOR13_173, AOR13_1822, AOR13_1853, AOR13_2474, AOR13_673.
- (3R)-3-Hydroxyacyl-[acyl-carrier protein] <=> trans-2,3-Dehydroacyl-[acyl-carrier protein]. (3R)-3-Hydroxyacyl-[acyl-carrier protein] <=> trans-2,3-Dehydroacyl-[acyl-carrier protein] + H2O (R10208, EC 4.2.1.59). Catalysed by 3-hydroxyacyl-[acyl-carrier protein] dehydratase / trans-2-decenoyl-[acyl-carrier protein] isomerase: AOR13_1521; 3-hydroxyacyl-[acyl-carrier-protein] dehydratase: AOR13_2537.
- trans-2,3-Dehydroacyl-[acyl-carrier protein] <=> Acyl-[acyl-carrier protein]. Acyl-[acyl-carrier protein] + NAD+ <=> trans-2,3-Dehydroacyl-[acyl-carrier protein] + NADH + H+ (R01403, EC 1.3.1.9). Catalysed by enoyl-[acyl-carrier protein] reductase / trans-2-enoyl-CoA reductase (NAD+): AOR13_51.
- Hexadecanoyl-[acp] + Malonyl-[acyl-carrier protein] => 3-Oxostearoyl-[acp]. Hexadecanoyl-[acp] + Malonyl-[acyl-carrier protein] <=> 3-Oxostearoyl-[acp] + Acyl-carrier protein + CO2 (R07762, EC 2.3.1.179, 2.3.1.41). Catalysed by 3-oxoacyl-[acyl-carrier-protein] synthase I: AOR13_1027; 3-oxoacyl-[acyl-carrier-protein] synthase II: AOR13_1851.
- 3-Oxostearoyl-[acp] <=> (3R)-3-Hydroxyoctadecanoyl-[acyl-carrier protein]. 3-Oxostearoyl-[acp] + NADPH + H+ <=> (3R)-3-Hydroxyoctadecanoyl-[acyl-carrier protein] + NADP+ (R07763, EC 1.1.1.100). Catalysed by 3-oxoacyl-[acyl-carrier protein] reductase: AOR13_173, AOR13_1822, AOR13_1853, AOR13_2474, AOR13_673.
- (3R)-3-Hydroxyoctadecanoyl-[acyl-carrier protein] <=> (2E)-Octadecenoyl-[acp]. (3R)-3-Hydroxyoctadecanoyl-[acyl-carrier protein] <=> (2E)-Octadecenoyl-[acp] + H2O (R07764, EC 2.3.1.-, 4.2.1.-). Catalysed by 3-hydroxyacyl-[acyl-carrier-protein] dehydratase: AOR13_2537.
- trans-Dec-2-enoyl-[acp] <=> cis-Dec-3-enoyl-[acp] (R07639, EC 5.3.3.14). Catalysed by 3-hydroxyacyl-[acyl-carrier protein] dehydratase / trans-2-decenoyl-[acyl-carrier protein] isomerase: AOR13_1521.
- Long-chain fatty acid => Long-chain acyl-CoA. ATP + Long-chain fatty acid + CoA <=> AMP + Diphosphate + Long-chain acyl-CoA (R00390, EC 6.2.1.3). Catalysed by long-chain-fatty-acid---CoA ligase: AOR13_1205, AOR13_2783, AOR13_971.

[Other genes on the map]
- AOR13_1852: Acyl carrier protein [K02078]

[Compounds on the reference map, across all species]
Acetyl-CoA; Malonyl-CoA; Palmitoyl-CoA; Acyl-[acyl-carrier protein]; Acyl-carrier protein; Hexadecanoic acid; Malonate; Long-chain fatty acid; 3-Oxoacyl-[acyl-carrier protein]; trans-2,3-Dehydroacyl-[acyl-carrier protein]; (9Z)-Octadecenoic acid; Oleoyl-[acyl-carrier protein]; Malonyl-[acyl-carrier protein]; (3R)-3-Hydroxyacyl-[acyl-carrier protein]; Octadecanoic acid; Decanoic acid; Dodecanoic acid; Long-chain acyl-CoA; Acetyl-[acyl-carrier protein]; Octadecanoyl-[acyl-carrier protein]; cis-Dec-3-enoyl-[acp]; But-2-enoyl-[acyl-carrier protein]; (3R)-3-Hydroxybutanoyl-[acyl-carrier protein]; (3R)-3-Hydroxydecanoyl-[acyl-carrier protein]; (3R)-3-Hydroxyoctanoyl-[acyl-carrier protein]; (3R)-3-Hydroxypalmitoyl-[acyl-carrier protein]; (3R)-3-Hydroxytetradecanoyl-[acyl-carrier protein]; Dodecanoyl-[acyl-carrier protein]; Acetoacetyl-[acp]; Butyryl-[acp]; 3-Oxohexanoyl-[acp]; (3R)-3-Hydroxyhexanoyl-[acyl-carrier protein]; trans-Hex-2-enoyl-[acp]; Hexanoyl-[acp]; 3-Oxooctanoyl-[acp]; trans-Oct-2-enoyl-[acp]; Octanoyl-[acp]; 3-Oxodecanoyl-[acp]; trans-Dec-2-enoyl-[acp]; Decanoyl-[acp]; 3-Oxododecanoyl-[acp]; (3R)-3-Hydroxydodecanoyl-[acyl-carrier protein]; trans-Dodec-2-enoyl-[acp]; 3-Oxotetradecanoyl-[acp]; trans-Tetradec-2-enoyl-[acp]; Tetradecanoyl-[acp]; 3-Oxohexadecanoyl-[acp]; trans-Hexadec-2-enoyl-[acp]; Hexadecanoyl-[acp]; Octanoic acid; Tetradecanoic acid; (9Z)-Hexadecenoic acid; 3-Oxostearoyl-[acp]; (3R)-3-Hydroxyoctadecanoyl-[acyl-carrier protein]; (2E)-Octadecenoyl-[acp]; Hexadecenoyl-[acyl-carrier protein]; Long-chain acyl-[acyl-carrier protein]; n-7 Unsaturated acyl-[acyl-carrier protein]

[Modules complete in this genome]
- beta-Oxidation, acyl-CoA synthesis (M00086)
- Fatty acid biosynthesis, initiation (M00082)
- Fatty acid biosynthesis, elongation (M00083)

[Related pathways]
- Citrate cycle (TCA cycle); Fatty acid degradation; Mycolic acid biosynthesis; beta-Alanine metabolism; Glycerolipid metabolism; Glycerophospholipid metabolism; Pyruvate metabolism; Lipoic acid metabolism
